One subsystem of IAI1 (AuReMe/MeneVal), a genome-scale metabolic model of an organism or community that the file does not name: 3 reactions and 15 genes.

reaction | equation | compartment | EC | gene rule | PMID
fused acetaldehyde-CoA dehydrogenase; iron-dependent alcohol dehydrogenase; pyruvate-formate lyase deactivase | ethanol + NAD+ ⇌ acetaldehyde + NADH + H+ | cytosol | - | (ECIAI1_0357) or (ECIAI1_3757) or (ECIAI1_1482) or (ECIAI1_1259) or (ECIAI1_2501) or (ECIAI1_3396) or (ECIAI1_0327) or (ECIAI1_0584) | -
fused acetaldehyde-CoA dehydrogenase; iron-dependent alcohol dehydrogenase; pyruvate-formate lyase deactivase | acetaldehyde + CoA + NAD+ ⇌ acetyl-CoA + NADH + H+ | cytosol | - | (ECIAI1_0352) or (ECIAI1_1259) or (ECIAI1_2503) | -
pyruvate formate-lyase 4/2-ketobutyrate formate-lyase | acetyl-CoA + formate ⇌ pyruvate + CoA | cytosol | - | (ECIAI1_0862) or (ECIAI1_3263) or (ECIAI1_4159) or (ECIAI1_0943) or (ECIAI1_2696) | -

Genes: ECIAI1_0352, ECIAI1_1259, ECIAI1_2503, ECIAI1_0357, ECIAI1_3757, ECIAI1_1482, ECIAI1_2501, ECIAI1_3396, ECIAI1_0327, ECIAI1_0584, ECIAI1_0862, ECIAI1_3263, ECIAI1_4159, ECIAI1_0943, ECIAI1_2696

Subsystem: pyruvate fermentation to ethanol I